One subsystem of YL2 (AGStecher/OMM12-Resource), a genome-scale metabolic model of Bifidobacterium animalis: 4 reactions and 2 genes.

- NADP + Ethanol ⇌ H+ + NADPH + Acetaldehyde in the cytosol. Ethanol:NADP+ oxidoreductase (EC 1.1.1.2), no gene assigned.
- NADP + Glycerol ⇌ H+ + NADPH + D-Glyceraldehyde in the cytosol. Glycerol:NADP+ oxidoreductase (EC 1.1.1.2), encoded by QQQ89607_1 or QQQ90282_1.
- NADP + Tryptophol ⇌ H+ + NADPH + Indoleacetaldehyde in the cytosol. indole-3-ethanol:NADP+ oxidoreductase (EC 1.1.1.2), no gene assigned.
- NADP + 6-Hydroxyhexanoate ⇌ H+ + NADPH + 6-Oxohexanoate in the cytosol. 6-Hydroxyhexanoate:NADP+ oxidoreductase (EC 1.1.1.2), no gene assigned.

Genes: QQQ89607_1, QQQ90282_1

Subsystem: erythritol biosynthesis I